One subsystem of SRR9220435.asm1 (Gibbons-Lab/2021_microbiome_course_data), a genome-scale metabolic model of an organism or community that the file does not name: 4 reactions and 1 gene.
The model file names no subsystems; reactions are grouped by the subsystem or pathway that their identifiers have in BiGG, VMH, KEGG or MetaCyc, so a group may be only a fragment of its pathway.

1. Hydroxymethylglutaryl CoA reductase, EC 1.1.1.34
   CoA + R Mevalonate + 2 NADP+ ⇌ 2 H+ + Hydroxymethylglutaryl CoA + 2 NADPH  (cytosol)

2. Mevalonate kinase  atp, EC 2.7.1.36
   ATP + R Mevalonate → R 5 Phosphomevalonate + ADP + H+  (cytosol)
   Genes: k141_77_57

3. Phosphomevalonate kinase, EC 2.7.4.2
   R 5 Phosphomevalonate + ATP → R 5 Diphosphomevalonate + ADP  (cytosol)

4. Diphosphomevalonate decarboxylase, EC 4.1.1.33
   R 5 Diphosphomevalonate + ATP → ADP + CO2 + Isopentenyl diphosphate + Phosphate  (cytosol)

Subsystem: Sterol Biosynthesis